Path2Models BMID000000142438: Vitamin B6 metabolism
Organism: Streptococcus intermedius (strain JTH08)
7 reactions and 2 genes.
The model assigns no subsystems; reactions are grouped by the KEGG pathway of their KEGG reaction, so a group may be only a fragment of its pathway. Arrows are two-way because the pipeline did not curate directions.

1. ATP:pyridoxal 5'-phosphotransferase, EC 2.7.1.35
   H(+) + pyridoxamine 5'-phosphate(1-) + ADP <-> ATP + pyridoxaminium(1+)  (intracellular)
   Genes: SCIM_1333

2. pyridoxamine-5'-phosphate phosphohydrolase, EC 3.1.3.74
   H2O + pyridoxamine 5'-phosphate(1-) <-> pyridoxaminium(1+) + phosphate  (intracellular)
   Genes: SCIM_1333

3. ATP:pyridoxine 5'-phosphotransferase, EC 2.7.1.-, 2.7.1.35
   H(+) + pyridoxine 5'-phosphate(2-) + ADP <-> ATP + pyridoxine  (intracellular)
   Genes: SCIM_1333

4. pyridoxine-5'-phosphate phosphohydrolase, EC 3.1.3.74
   H2O + pyridoxine 5'-phosphate(2-) <-> pyridoxine + phosphate  (intracellular)
   Genes: SCIM_1333

5. O-Phospho-4-hydroxy-L-threonine phospho-lyase (adding water), EC 4.2.3.1
   H2O + 4-(phosphonooxy)-L-threonine <-> 4-hydroxy-L-threonine + phosphate  (intracellular)
   Genes: SCIM_0085

6. ATP:pyridoxal 5'-phosphotransferase, EC 2.7.1.35
   H(+) + pyridoxal 5'-phosphate + ADP <-> ATP + pyridoxal  (intracellular)
   Genes: SCIM_1333

7. pyridoxal-5'-phosphate phosphohydrolase, EC 3.1.3.74
   pyridoxal + phosphate <-> pyridoxal 5'-phosphate + H2O  (intracellular)
   Genes: SCIM_1333

Genes: SCIM_1333, SCIM_0085